# Diacylglycerol O-acyltransferase (Diacylglycerol O-acyltransferase 1, Dgat1, UniProt Q9Z2A7) (part 8 of 33)

Organism: Mus musculus

## Reactions catalysed
DG(16:1(9Z)/18:3(6Z,9Z,12Z)/0:0) + Eicosapentaenoyl-CoA => TG(16:1(9Z)/18:3(6Z,9Z,12Z)/20:5(5Z,8Z,11Z,14Z,17Z)) + Coenzyme A
DG(16:1(9Z)/18:3(6Z,9Z,12Z)/0:0) + Docosanoyl-CoA => TG(16:1(9Z)/18:3(6Z,9Z,12Z)/22:0) + Coenzyme A
DG(16:1(9Z)/18:3(6Z,9Z,12Z)/0:0) + Erucoyl-CoA => TG(16:1(9Z)/18:3(6Z,9Z,12Z)/22:1(13Z)) + Coenzyme A
DG(16:1(9Z)/18:3(6Z,9Z,12Z)/0:0) + Docosadienoyl-CoA => TG(16:1(9Z)/18:3(6Z,9Z,12Z)/22:2(13Z,16Z)) + Coenzyme A
DG(16:1(9Z)/18:3(6Z,9Z,12Z)/0:0) + Adrenoyl-CoA => TG(16:1(9Z)/18:3(6Z,9Z,12Z)/22:4(7Z,10Z,13Z,16Z)) + Coenzyme A
DG(16:1(9Z)/18:3(6Z,9Z,12Z)/0:0) + Osbondoyl-CoA => TG(16:1(9Z)/18:3(6Z,9Z,12Z)/22:5(4Z,7Z,10Z,13Z,16Z)) + Coenzyme A
DG(16:1(9Z)/18:3(6Z,9Z,12Z)/0:0) + Clupanodonoyl-CoA => TG(16:1(9Z)/18:3(6Z,9Z,12Z)/22:5(7Z,10Z,13Z,16Z,19Z)) + Coenzyme A
DG(16:1(9Z)/18:3(6Z,9Z,12Z)/0:0) + Docosahexaenoyl-CoA => TG(16:1(9Z)/18:3(6Z,9Z,12Z)/22:6(4Z,7Z,10Z,13Z,16Z,19Z)) + Coenzyme A
DG(16:1(9Z)/18:3(6Z,9Z,12Z)/0:0) + Tetracosanoyl-CoA   => TG(16:1(9Z)/18:3(6Z,9Z,12Z)/24:0) + Coenzyme A
DG(16:1(9Z)/18:3(6Z,9Z,12Z)/0:0) + Nervonoyl-CoA => TG(16:1(9Z)/18:3(6Z,9Z,12Z)/24:1(15Z)) + Coenzyme A
DG(16:1(9Z)/18:3(9Z,12Z,15Z)/0:0) + α-Linolenoyl-CoA => TG(16:1(9Z)/18:3(9Z,12Z,15Z)/18:3(9Z,12Z,15Z)) + Coenzyme A
DG(16:1(9Z)/18:3(9Z,12Z,15Z)/0:0) + Stearidonoyl-CoA => TG(16:1(9Z)/18:3(9Z,12Z,15Z)/18:4(6Z,9Z,12Z,15Z)) + Coenzyme A
DG(16:1(9Z)/18:3(9Z,12Z,15Z)/0:0) + Eicosanoyl-CoA => TG(16:1(9Z)/18:3(9Z,12Z,15Z)/20:0) + Coenzyme A
DG(16:1(9Z)/18:3(9Z,12Z,15Z)/0:0) + Gondoyl-CoA => TG(16:1(9Z)/18:3(9Z,12Z,15Z)/20:1(11Z)) + Coenzyme A
DG(16:1(9Z)/18:3(9Z,12Z,15Z)/0:0) + Eicosadienoyl-CoA => TG(16:1(9Z)/18:3(9Z,12Z,15Z)/20:2(11Z,14Z)) + Coenzyme A
DG(16:1(9Z)/18:3(9Z,12Z,15Z)/0:0) + Meadoyl-CoA => TG(16:1(9Z)/18:3(9Z,12Z,15Z)/20:3(5Z,8Z,11Z)) + Coenzyme A
DG(16:1(9Z)/18:3(9Z,12Z,15Z)/0:0) + Dihomo-γ-Linolenoyl-CoA => TG(16:1(9Z)/18:3(9Z,12Z,15Z)/20:3(8Z,11Z,14Z)) + Coenzyme A
DG(16:1(9Z)/18:3(9Z,12Z,15Z)/0:0) + Arachidonyl-CoA => TG(16:1(9Z)/18:3(9Z,12Z,15Z)/20:4(5Z,8Z,11Z,14Z)) + Coenzyme A
DG(16:1(9Z)/18:3(9Z,12Z,15Z)/0:0) + Eicosatetraenoyl-CoA => TG(16:1(9Z)/18:3(9Z,12Z,15Z)/20:4(8Z,11Z,14Z,17Z)) + Coenzyme A
DG(16:1(9Z)/18:3(9Z,12Z,15Z)/0:0) + Eicosapentaenoyl-CoA => TG(16:1(9Z)/18:3(9Z,12Z,15Z)/20:5(5Z,8Z,11Z,14Z,17Z)) + Coenzyme A
DG(16:1(9Z)/18:3(9Z,12Z,15Z)/0:0) + Docosanoyl-CoA => TG(16:1(9Z)/18:3(9Z,12Z,15Z)/22:0) + Coenzyme A
DG(16:1(9Z)/18:3(9Z,12Z,15Z)/0:0) + Erucoyl-CoA => TG(16:1(9Z)/18:3(9Z,12Z,15Z)/22:1(13Z)) + Coenzyme A
DG(16:1(9Z)/18:3(9Z,12Z,15Z)/0:0) + Docosadienoyl-CoA => TG(16:1(9Z)/18:3(9Z,12Z,15Z)/22:2(13Z,16Z)) + Coenzyme A
DG(16:1(9Z)/18:3(9Z,12Z,15Z)/0:0) + Adrenoyl-CoA => TG(16:1(9Z)/18:3(9Z,12Z,15Z)/22:4(7Z,10Z,13Z,16Z)) + Coenzyme A
DG(16:1(9Z)/18:3(9Z,12Z,15Z)/0:0) + Osbondoyl-CoA => TG(16:1(9Z)/18:3(9Z,12Z,15Z)/22:5(4Z,7Z,10Z,13Z,16Z)) + Coenzyme A
DG(16:1(9Z)/18:3(9Z,12Z,15Z)/0:0) + Clupanodonoyl-CoA => TG(16:1(9Z)/18:3(9Z,12Z,15Z)/22:5(7Z,10Z,13Z,16Z,19Z)) + Coenzyme A
DG(16:1(9Z)/18:3(9Z,12Z,15Z)/0:0) + Docosahexaenoyl-CoA => TG(16:1(9Z)/18:3(9Z,12Z,15Z)/22:6(4Z,7Z,10Z,13Z,16Z,19Z)) + Coenzyme A
DG(16:1(9Z)/18:3(9Z,12Z,15Z)/0:0) + Tetracosanoyl-CoA   => TG(16:1(9Z)/18:3(9Z,12Z,15Z)/24:0) + Coenzyme A
DG(16:1(9Z)/18:3(9Z,12Z,15Z)/0:0) + Nervonoyl-CoA => TG(16:1(9Z)/18:3(9Z,12Z,15Z)/24:1(15Z)) + Coenzyme A
DG(16:1(9Z)/18:4(6Z,9Z,12Z,15Z)/0:0) + Stearidonoyl-CoA => TG(16:1(9Z)/18:4(6Z,9Z,12Z,15Z)/18:4(6Z,9Z,12Z,15Z)) + Coenzyme A
DG(16:1(9Z)/18:4(6Z,9Z,12Z,15Z)/0:0) + Eicosanoyl-CoA => TG(16:1(9Z)/18:4(6Z,9Z,12Z,15Z)/20:0) + Coenzyme A
DG(16:1(9Z)/18:4(6Z,9Z,12Z,15Z)/0:0) + Gondoyl-CoA => TG(16:1(9Z)/18:4(6Z,9Z,12Z,15Z)/20:1(11Z)) + Coenzyme A
DG(16:1(9Z)/18:4(6Z,9Z,12Z,15Z)/0:0) + Eicosadienoyl-CoA => TG(16:1(9Z)/18:4(6Z,9Z,12Z,15Z)/20:2(11Z,14Z)) + Coenzyme A
DG(16:1(9Z)/18:4(6Z,9Z,12Z,15Z)/0:0) + Meadoyl-CoA => TG(16:1(9Z)/18:4(6Z,9Z,12Z,15Z)/20:3(5Z,8Z,11Z)) + Coenzyme A
DG(16:1(9Z)/18:4(6Z,9Z,12Z,15Z)/0:0) + Dihomo-γ-Linolenoyl-CoA => TG(16:1(9Z)/18:4(6Z,9Z,12Z,15Z)/20:3(8Z,11Z,14Z)) + Coenzyme A
DG(16:1(9Z)/18:4(6Z,9Z,12Z,15Z)/0:0) + Arachidonyl-CoA => TG(16:1(9Z)/18:4(6Z,9Z,12Z,15Z)/20:4(5Z,8Z,11Z,14Z)) + Coenzyme A
DG(16:1(9Z)/18:4(6Z,9Z,12Z,15Z)/0:0) + Eicosatetraenoyl-CoA => TG(16:1(9Z)/18:4(6Z,9Z,12Z,15Z)/20:4(8Z,11Z,14Z,17Z)) + Coenzyme A
DG(16:1(9Z)/18:4(6Z,9Z,12Z,15Z)/0:0) + Eicosapentaenoyl-CoA => TG(16:1(9Z)/18:4(6Z,9Z,12Z,15Z)/20:5(5Z,8Z,11Z,14Z,17Z)) + Coenzyme A
DG(16:1(9Z)/18:4(6Z,9Z,12Z,15Z)/0:0) + Docosanoyl-CoA => TG(16:1(9Z)/18:4(6Z,9Z,12Z,15Z)/22:0) + Coenzyme A
DG(16:1(9Z)/18:4(6Z,9Z,12Z,15Z)/0:0) + Erucoyl-CoA => TG(16:1(9Z)/18:4(6Z,9Z,12Z,15Z)/22:1(13Z)) + Coenzyme A
DG(16:1(9Z)/18:4(6Z,9Z,12Z,15Z)/0:0) + Docosadienoyl-CoA => TG(16:1(9Z)/18:4(6Z,9Z,12Z,15Z)/22:2(13Z,16Z)) + Coenzyme A
DG(16:1(9Z)/18:4(6Z,9Z,12Z,15Z)/0:0) + Adrenoyl-CoA => TG(16:1(9Z)/18:4(6Z,9Z,12Z,15Z)/22:4(7Z,10Z,13Z,16Z)) + Coenzyme A
DG(16:1(9Z)/18:4(6Z,9Z,12Z,15Z)/0:0) + Osbondoyl-CoA => TG(16:1(9Z)/18:4(6Z,9Z,12Z,15Z)/22:5(4Z,7Z,10Z,13Z,16Z)) + Coenzyme A
DG(16:1(9Z)/18:4(6Z,9Z,12Z,15Z)/0:0) + Clupanodonoyl-CoA => TG(16:1(9Z)/18:4(6Z,9Z,12Z,15Z)/22:5(7Z,10Z,13Z,16Z,19Z)) + Coenzyme A
DG(16:1(9Z)/18:4(6Z,9Z,12Z,15Z)/0:0) + Docosahexaenoyl-CoA => TG(16:1(9Z)/18:4(6Z,9Z,12Z,15Z)/22:6(4Z,7Z,10Z,13Z,16Z,19Z)) + Coenzyme A
DG(16:1(9Z)/18:4(6Z,9Z,12Z,15Z)/0:0) + Tetracosanoyl-CoA   => TG(16:1(9Z)/18:4(6Z,9Z,12Z,15Z)/24:0) + Coenzyme A
DG(16:1(9Z)/18:4(6Z,9Z,12Z,15Z)/0:0) + Nervonoyl-CoA => TG(16:1(9Z)/18:4(6Z,9Z,12Z,15Z)/24:1(15Z)) + Coenzyme A
DG(16:1(9Z)/20:0/0:0) + Eicosanoyl-CoA => TG(16:1(9Z)/20:0/20:0)[iso3] + Coenzyme A
DG(16:1(9Z)/20:0/0:0) + Gondoyl-CoA => TG(16:1(9Z)/20:0/20:1(11Z))[iso6] + Coenzyme A
DG(16:1(9Z)/20:0/0:0) + Eicosadienoyl-CoA => TG(16:1(9Z)/20:0/20:2(11Z,14Z)) + Coenzyme A
DG(16:1(9Z)/20:0/0:0) + Meadoyl-CoA => TG(16:1(9Z)/20:0/20:3(5Z,8Z,11Z)) + Coenzyme A
DG(16:1(9Z)/20:0/0:0) + Dihomo-γ-Linolenoyl-CoA => TG(16:1(9Z)/20:0/20:3(8Z,11Z,14Z)) + Coenzyme A
DG(16:1(9Z)/20:0/0:0) + Arachidonyl-CoA => TG(16:1(9Z)/20:0/20:4(5Z,8Z,11Z,14Z))[iso6] + Coenzyme A
DG(16:1(9Z)/20:0/0:0) + Eicosatetraenoyl-CoA => TG(16:1(9Z)/20:0/20:4(8Z,11Z,14Z,17Z)) + Coenzyme A
DG(16:1(9Z)/20:0/0:0) + Eicosapentaenoyl-CoA => TG(16:1(9Z)/20:0/20:5(5Z,8Z,11Z,14Z,17Z)) + Coenzyme A
DG(16:1(9Z)/20:0/0:0) + Docosanoyl-CoA => TG(16:1(9Z)/20:0/22:0) + Coenzyme A
DG(16:1(9Z)/20:0/0:0) + Erucoyl-CoA => TG(16:1(9Z)/20:0/22:1(13Z)) + Coenzyme A
DG(16:1(9Z)/20:0/0:0) + Docosadienoyl-CoA => TG(16:1(9Z)/20:0/22:2(13Z,16Z)) + Coenzyme A
DG(16:1(9Z)/20:0/0:0) + Adrenoyl-CoA => TG(16:1(9Z)/20:0/22:4(7Z,10Z,13Z,16Z)) + Coenzyme A
DG(16:1(9Z)/20:0/0:0) + Osbondoyl-CoA => TG(16:1(9Z)/20:0/22:5(4Z,7Z,10Z,13Z,16Z)) + Coenzyme A
DG(16:1(9Z)/20:0/0:0) + Clupanodonoyl-CoA => TG(16:1(9Z)/20:0/22:5(7Z,10Z,13Z,16Z,19Z)) + Coenzyme A
DG(16:1(9Z)/20:0/0:0) + Docosahexaenoyl-CoA => TG(16:1(9Z)/20:0/22:6(4Z,7Z,10Z,13Z,16Z,19Z)) + Coenzyme A
DG(16:1(9Z)/20:0/0:0) + Tetracosanoyl-CoA   => TG(16:1(9Z)/20:0/24:0) + Coenzyme A
DG(16:1(9Z)/20:0/0:0) + Nervonoyl-CoA => TG(16:1(9Z)/20:0/24:1(15Z)) + Coenzyme A
DG(16:1(9Z)/20:1(11Z)/0:0) + Gondoyl-CoA => TG(16:1(9Z)/20:1(11Z)/20:1(11Z))[iso3] + Coenzyme A
DG(16:1(9Z)/20:1(11Z)/0:0) + Eicosadienoyl-CoA => TG(16:1(9Z)/20:1(11Z)/20:2(11Z,14Z)) + Coenzyme A
DG(16:1(9Z)/20:1(11Z)/0:0) + Meadoyl-CoA => TG(16:1(9Z)/20:1(11Z)/20:3(5Z,8Z,11Z)) + Coenzyme A
DG(16:1(9Z)/20:1(11Z)/0:0) + Dihomo-γ-Linolenoyl-CoA => TG(16:1(9Z)/20:1(11Z)/20:3(8Z,11Z,14Z)) + Coenzyme A
DG(16:1(9Z)/20:1(11Z)/0:0) + Arachidonyl-CoA => TG(16:1(9Z)/20:1(11Z)/20:4(5Z,8Z,11Z,14Z))[iso6] + Coenzyme A
DG(16:1(9Z)/20:1(11Z)/0:0) + Eicosatetraenoyl-CoA => TG(16:1(9Z)/20:1(11Z)/20:4(8Z,11Z,14Z,17Z)) + Coenzyme A
DG(16:1(9Z)/20:1(11Z)/0:0) + Eicosapentaenoyl-CoA => TG(16:1(9Z)/20:1(11Z)/20:5(5Z,8Z,11Z,14Z,17Z)) + Coenzyme A
DG(16:1(9Z)/20:1(11Z)/0:0) + Docosanoyl-CoA => TG(16:1(9Z)/20:1(11Z)/22:0) + Coenzyme A
DG(16:1(9Z)/20:1(11Z)/0:0) + Erucoyl-CoA => TG(16:1(9Z)/20:1(11Z)/22:1(13Z)) + Coenzyme A
DG(16:1(9Z)/20:1(11Z)/0:0) + Docosadienoyl-CoA => TG(16:1(9Z)/20:1(11Z)/22:2(13Z,16Z)) + Coenzyme A
DG(16:1(9Z)/20:1(11Z)/0:0) + Adrenoyl-CoA => TG(16:1(9Z)/20:1(11Z)/22:4(7Z,10Z,13Z,16Z)) + Coenzyme A
DG(16:1(9Z)/20:1(11Z)/0:0) + Osbondoyl-CoA => TG(16:1(9Z)/20:1(11Z)/22:5(4Z,7Z,10Z,13Z,16Z)) + Coenzyme A
DG(16:1(9Z)/20:1(11Z)/0:0) + Clupanodonoyl-CoA => TG(16:1(9Z)/20:1(11Z)/22:5(7Z,10Z,13Z,16Z,19Z)) + Coenzyme A
DG(16:1(9Z)/20:1(11Z)/0:0) + Docosahexaenoyl-CoA => TG(16:1(9Z)/20:1(11Z)/22:6(4Z,7Z,10Z,13Z,16Z,19Z)) + Coenzyme A
DG(16:1(9Z)/20:1(11Z)/0:0) + Tetracosanoyl-CoA   => TG(16:1(9Z)/20:1(11Z)/24:0) + Coenzyme A
DG(16:1(9Z)/20:1(11Z)/0:0) + Nervonoyl-CoA => TG(16:1(9Z)/20:1(11Z)/24:1(15Z)) + Coenzyme A
DG(16:1(9Z)/20:2(11Z,14Z)/0:0) + Eicosadienoyl-CoA => TG(16:1(9Z)/20:2(11Z,14Z)/20:2(11Z,14Z)) + Coenzyme A
DG(16:1(9Z)/20:2(11Z,14Z)/0:0) + Meadoyl-CoA => TG(16:1(9Z)/20:2(11Z,14Z)/20:3(5Z,8Z,11Z)) + Coenzyme A
DG(16:1(9Z)/20:2(11Z,14Z)/0:0) + Dihomo-γ-Linolenoyl-CoA => TG(16:1(9Z)/20:2(11Z,14Z)/20:3(8Z,11Z,14Z)) + Coenzyme A
DG(16:1(9Z)/20:2(11Z,14Z)/0:0) + Arachidonyl-CoA => TG(16:1(9Z)/20:2(11Z,14Z)/20:4(5Z,8Z,11Z,14Z)) + Coenzyme A
DG(16:1(9Z)/20:2(11Z,14Z)/0:0) + Eicosatetraenoyl-CoA => TG(16:1(9Z)/20:2(11Z,14Z)/20:4(8Z,11Z,14Z,17Z)) + Coenzyme A
DG(16:1(9Z)/20:2(11Z,14Z)/0:0) + Eicosapentaenoyl-CoA => TG(16:1(9Z)/20:2(11Z,14Z)/20:5(5Z,8Z,11Z,14Z,17Z)) + Coenzyme A
DG(16:1(9Z)/20:2(11Z,14Z)/0:0) + Docosanoyl-CoA => TG(16:1(9Z)/20:2(11Z,14Z)/22:0) + Coenzyme A
DG(16:1(9Z)/20:2(11Z,14Z)/0:0) + Erucoyl-CoA => TG(16:1(9Z)/20:2(11Z,14Z)/22:1(13Z)) + Coenzyme A
DG(16:1(9Z)/20:2(11Z,14Z)/0:0) + Docosadienoyl-CoA => TG(16:1(9Z)/20:2(11Z,14Z)/22:2(13Z,16Z)) + Coenzyme A
DG(16:1(9Z)/20:2(11Z,14Z)/0:0) + Adrenoyl-CoA => TG(16:1(9Z)/20:2(11Z,14Z)/22:4(7Z,10Z,13Z,16Z)) + Coenzyme A
DG(16:1(9Z)/20:2(11Z,14Z)/0:0) + Osbondoyl-CoA => TG(16:1(9Z)/20:2(11Z,14Z)/22:5(4Z,7Z,10Z,13Z,16Z)) + Coenzyme A
DG(16:1(9Z)/20:2(11Z,14Z)/0:0) + Clupanodonoyl-CoA => TG(16:1(9Z)/20:2(11Z,14Z)/22:5(7Z,10Z,13Z,16Z,19Z)) + Coenzyme A
DG(16:1(9Z)/20:2(11Z,14Z)/0:0) + Docosahexaenoyl-CoA => TG(16:1(9Z)/20:2(11Z,14Z)/22:6(4Z,7Z,10Z,13Z,16Z,19Z)) + Coenzyme A
DG(16:1(9Z)/20:2(11Z,14Z)/0:0) + Tetracosanoyl-CoA   => TG(16:1(9Z)/20:2(11Z,14Z)/24:0) + Coenzyme A
DG(16:1(9Z)/20:2(11Z,14Z)/0:0) + Nervonoyl-CoA => TG(16:1(9Z)/20:2(11Z,14Z)/24:1(15Z)) + Coenzyme A
DG(16:1(9Z)/20:3(5Z,8Z,11Z)/0:0) + Meadoyl-CoA => TG(16:1(9Z)/20:3(5Z,8Z,11Z)/20:3(5Z,8Z,11Z)) + Coenzyme A
DG(16:1(9Z)/20:3(5Z,8Z,11Z)/0:0) + Dihomo-γ-Linolenoyl-CoA => TG(16:1(9Z)/20:3(5Z,8Z,11Z)/20:3(8Z,11Z,14Z)) + Coenzyme A
DG(16:1(9Z)/20:3(5Z,8Z,11Z)/0:0) + Arachidonyl-CoA => TG(16:1(9Z)/20:3(5Z,8Z,11Z)/20:4(5Z,8Z,11Z,14Z)) + Coenzyme A
DG(16:1(9Z)/20:3(5Z,8Z,11Z)/0:0) + Eicosatetraenoyl-CoA => TG(16:1(9Z)/20:3(5Z,8Z,11Z)/20:4(8Z,11Z,14Z,17Z)) + Coenzyme A
DG(16:1(9Z)/20:3(5Z,8Z,11Z)/0:0) + Eicosapentaenoyl-CoA => TG(16:1(9Z)/20:3(5Z,8Z,11Z)/20:5(5Z,8Z,11Z,14Z,17Z)) + Coenzyme A
DG(16:1(9Z)/20:3(5Z,8Z,11Z)/0:0) + Docosanoyl-CoA => TG(16:1(9Z)/20:3(5Z,8Z,11Z)/22:0) + Coenzyme A
DG(16:1(9Z)/20:3(5Z,8Z,11Z)/0:0) + Erucoyl-CoA => TG(16:1(9Z)/20:3(5Z,8Z,11Z)/22:1(13Z)) + Coenzyme A
DG(16:1(9Z)/20:3(5Z,8Z,11Z)/0:0) + Docosadienoyl-CoA => TG(16:1(9Z)/20:3(5Z,8Z,11Z)/22:2(13Z,16Z)) + Coenzyme A
DG(16:1(9Z)/20:3(5Z,8Z,11Z)/0:0) + Adrenoyl-CoA => TG(16:1(9Z)/20:3(5Z,8Z,11Z)/22:4(7Z,10Z,13Z,16Z)) + Coenzyme A
DG(16:1(9Z)/20:3(5Z,8Z,11Z)/0:0) + Osbondoyl-CoA => TG(16:1(9Z)/20:3(5Z,8Z,11Z)/22:5(4Z,7Z,10Z,13Z,16Z)) + Coenzyme A
DG(16:1(9Z)/20:3(5Z,8Z,11Z)/0:0) + Clupanodonoyl-CoA => TG(16:1(9Z)/20:3(5Z,8Z,11Z)/22:5(7Z,10Z,13Z,16Z,19Z)) + Coenzyme A
DG(16:1(9Z)/20:3(5Z,8Z,11Z)/0:0) + Docosahexaenoyl-CoA => TG(16:1(9Z)/20:3(5Z,8Z,11Z)/22:6(4Z,7Z,10Z,13Z,16Z,19Z)) + Coenzyme A
DG(16:1(9Z)/20:3(5Z,8Z,11Z)/0:0) + Tetracosanoyl-CoA   => TG(16:1(9Z)/20:3(5Z,8Z,11Z)/24:0) + Coenzyme A
DG(16:1(9Z)/20:3(5Z,8Z,11Z)/0:0) + Nervonoyl-CoA => TG(16:1(9Z)/20:3(5Z,8Z,11Z)/24:1(15Z)) + Coenzyme A
DG(16:1(9Z)/20:3(8Z,11Z,14Z)/0:0) + Dihomo-γ-Linolenoyl-CoA => TG(16:1(9Z)/20:3(8Z,11Z,14Z)/20:3(8Z,11Z,14Z)) + Coenzyme A
DG(16:1(9Z)/20:3(8Z,11Z,14Z)/0:0) + Arachidonyl-CoA => TG(16:1(9Z)/20:3(8Z,11Z,14Z)/20:4(5Z,8Z,11Z,14Z)) + Coenzyme A
DG(16:1(9Z)/20:3(8Z,11Z,14Z)/0:0) + Eicosatetraenoyl-CoA => TG(16:1(9Z)/20:3(8Z,11Z,14Z)/20:4(8Z,11Z,14Z,17Z)) + Coenzyme A
DG(16:1(9Z)/20:3(8Z,11Z,14Z)/0:0) + Eicosapentaenoyl-CoA => TG(16:1(9Z)/20:3(8Z,11Z,14Z)/20:5(5Z,8Z,11Z,14Z,17Z)) + Coenzyme A
DG(16:1(9Z)/20:3(8Z,11Z,14Z)/0:0) + Docosanoyl-CoA => TG(16:1(9Z)/20:3(8Z,11Z,14Z)/22:0) + Coenzyme A
DG(16:1(9Z)/20:3(8Z,11Z,14Z)/0:0) + Erucoyl-CoA => TG(16:1(9Z)/20:3(8Z,11Z,14Z)/22:1(13Z)) + Coenzyme A
DG(16:1(9Z)/20:3(8Z,11Z,14Z)/0:0) + Docosadienoyl-CoA => TG(16:1(9Z)/20:3(8Z,11Z,14Z)/22:2(13Z,16Z)) + Coenzyme A
DG(16:1(9Z)/20:3(8Z,11Z,14Z)/0:0) + Adrenoyl-CoA => TG(16:1(9Z)/20:3(8Z,11Z,14Z)/22:4(7Z,10Z,13Z,16Z)) + Coenzyme A
DG(16:1(9Z)/20:3(8Z,11Z,14Z)/0:0) + Osbondoyl-CoA => TG(16:1(9Z)/20:3(8Z,11Z,14Z)/22:5(4Z,7Z,10Z,13Z,16Z)) + Coenzyme A
DG(16:1(9Z)/20:3(8Z,11Z,14Z)/0:0) + Clupanodonoyl-CoA => TG(16:1(9Z)/20:3(8Z,11Z,14Z)/22:5(7Z,10Z,13Z,16Z,19Z)) + Coenzyme A
DG(16:1(9Z)/20:3(8Z,11Z,14Z)/0:0) + Docosahexaenoyl-CoA => TG(16:1(9Z)/20:3(8Z,11Z,14Z)/22:6(4Z,7Z,10Z,13Z,16Z,19Z)) + Coenzyme A
DG(16:1(9Z)/20:3(8Z,11Z,14Z)/0:0) + Tetracosanoyl-CoA   => TG(16:1(9Z)/20:3(8Z,11Z,14Z)/24:0) + Coenzyme A
DG(16:1(9Z)/20:3(8Z,11Z,14Z)/0:0) + Nervonoyl-CoA => TG(16:1(9Z)/20:3(8Z,11Z,14Z)/24:1(15Z)) + Coenzyme A
DG(16:1(9Z)/20:4(5Z,8Z,11Z,14Z)/0:0) + Arachidonyl-CoA => TG(16:1(9Z)/20:4(5Z,8Z,11Z,14Z)/20:4(5Z,8Z,11Z,14Z))[iso3] + Coenzyme A
DG(16:1(9Z)/20:4(5Z,8Z,11Z,14Z)/0:0) + Eicosatetraenoyl-CoA => TG(16:1(9Z)/20:4(5Z,8Z,11Z,14Z)/20:4(8Z,11Z,14Z,17Z)) + Coenzyme A
DG(16:1(9Z)/20:4(5Z,8Z,11Z,14Z)/0:0) + Eicosapentaenoyl-CoA => TG(16:1(9Z)/20:4(5Z,8Z,11Z,14Z)/20:5(5Z,8Z,11Z,14Z,17Z)) + Coenzyme A
DG(16:1(9Z)/20:4(5Z,8Z,11Z,14Z)/0:0) + Docosanoyl-CoA => TG(16:1(9Z)/20:4(5Z,8Z,11Z,14Z)/22:0) + Coenzyme A
DG(16:1(9Z)/20:4(5Z,8Z,11Z,14Z)/0:0) + Erucoyl-CoA => TG(16:1(9Z)/20:4(5Z,8Z,11Z,14Z)/22:1(13Z)) + Coenzyme A
DG(16:1(9Z)/20:4(5Z,8Z,11Z,14Z)/0:0) + Docosadienoyl-CoA => TG(16:1(9Z)/20:4(5Z,8Z,11Z,14Z)/22:2(13Z,16Z)) + Coenzyme A
DG(16:1(9Z)/20:4(5Z,8Z,11Z,14Z)/0:0) + Adrenoyl-CoA => TG(16:1(9Z)/20:4(5Z,8Z,11Z,14Z)/22:4(7Z,10Z,13Z,16Z)) + Coenzyme A
DG(16:1(9Z)/20:4(5Z,8Z,11Z,14Z)/0:0) + Osbondoyl-CoA => TG(16:1(9Z)/20:4(5Z,8Z,11Z,14Z)/22:5(4Z,7Z,10Z,13Z,16Z)) + Coenzyme A
DG(16:1(9Z)/20:4(5Z,8Z,11Z,14Z)/0:0) + Clupanodonoyl-CoA => TG(16:1(9Z)/20:4(5Z,8Z,11Z,14Z)/22:5(7Z,10Z,13Z,16Z,19Z)) + Coenzyme A
DG(16:1(9Z)/20:4(5Z,8Z,11Z,14Z)/0:0) + Docosahexaenoyl-CoA => TG(16:1(9Z)/20:4(5Z,8Z,11Z,14Z)/22:6(4Z,7Z,10Z,13Z,16Z,19Z)) + Coenzyme A
DG(16:1(9Z)/20:4(5Z,8Z,11Z,14Z)/0:0) + Tetracosanoyl-CoA   => TG(16:1(9Z)/20:4(5Z,8Z,11Z,14Z)/24:0) + Coenzyme A
DG(16:1(9Z)/20:4(5Z,8Z,11Z,14Z)/0:0) + Nervonoyl-CoA => TG(16:1(9Z)/20:4(5Z,8Z,11Z,14Z)/24:1(15Z)) + Coenzyme A
DG(16:1(9Z)/20:4(8Z,11Z,14Z,17Z)/0:0) + Eicosatetraenoyl-CoA => TG(16:1(9Z)/20:4(8Z,11Z,14Z,17Z)/20:4(8Z,11Z,14Z,17Z)) + Coenzyme A
DG(16:1(9Z)/20:4(8Z,11Z,14Z,17Z)/0:0) + Eicosapentaenoyl-CoA => TG(16:1(9Z)/20:4(8Z,11Z,14Z,17Z)/20:5(5Z,8Z,11Z,14Z,17Z)) + Coenzyme A
DG(16:1(9Z)/20:4(8Z,11Z,14Z,17Z)/0:0) + Docosanoyl-CoA => TG(16:1(9Z)/20:4(8Z,11Z,14Z,17Z)/22:0) + Coenzyme A
DG(16:1(9Z)/20:4(8Z,11Z,14Z,17Z)/0:0) + Erucoyl-CoA => TG(16:1(9Z)/20:4(8Z,11Z,14Z,17Z)/22:1(13Z)) + Coenzyme A
DG(16:1(9Z)/20:4(8Z,11Z,14Z,17Z)/0:0) + Docosadienoyl-CoA => TG(16:1(9Z)/20:4(8Z,11Z,14Z,17Z)/22:2(13Z,16Z)) + Coenzyme A
DG(16:1(9Z)/20:4(8Z,11Z,14Z,17Z)/0:0) + Adrenoyl-CoA => TG(16:1(9Z)/20:4(8Z,11Z,14Z,17Z)/22:4(7Z,10Z,13Z,16Z)) + Coenzyme A
DG(16:1(9Z)/20:4(8Z,11Z,14Z,17Z)/0:0) + Osbondoyl-CoA => TG(16:1(9Z)/20:4(8Z,11Z,14Z,17Z)/22:5(4Z,7Z,10Z,13Z,16Z)) + Coenzyme A
DG(16:1(9Z)/20:4(8Z,11Z,14Z,17Z)/0:0) + Clupanodonoyl-CoA => TG(16:1(9Z)/20:4(8Z,11Z,14Z,17Z)/22:5(7Z,10Z,13Z,16Z,19Z)) + Coenzyme A
DG(16:1(9Z)/20:4(8Z,11Z,14Z,17Z)/0:0) + Docosahexaenoyl-CoA => TG(16:1(9Z)/20:4(8Z,11Z,14Z,17Z)/22:6(4Z,7Z,10Z,13Z,16Z,19Z)) + Coenzyme A
DG(16:1(9Z)/20:4(8Z,11Z,14Z,17Z)/0:0) + Tetracosanoyl-CoA   => TG(16:1(9Z)/20:4(8Z,11Z,14Z,17Z)/24:0) + Coenzyme A
DG(16:1(9Z)/20:4(8Z,11Z,14Z,17Z)/0:0) + Nervonoyl-CoA => TG(16:1(9Z)/20:4(8Z,11Z,14Z,17Z)/24:1(15Z)) + Coenzyme A
DG(16:1(9Z)/20:5(5Z,8Z,11Z,14Z,17Z)/0:0) + Eicosapentaenoyl-CoA => TG(16:1(9Z)/20:5(5Z,8Z,11Z,14Z,17Z)/20:5(5Z,8Z,11Z,14Z,17Z)) + Coenzyme A
DG(16:1(9Z)/20:5(5Z,8Z,11Z,14Z,17Z)/0:0) + Docosanoyl-CoA => TG(16:1(9Z)/20:5(5Z,8Z,11Z,14Z,17Z)/22:0) + Coenzyme A
DG(16:1(9Z)/20:5(5Z,8Z,11Z,14Z,17Z)/0:0) + Erucoyl-CoA => TG(16:1(9Z)/20:5(5Z,8Z,11Z,14Z,17Z)/22:1(13Z)) + Coenzyme A
DG(16:1(9Z)/20:5(5Z,8Z,11Z,14Z,17Z)/0:0) + Docosadienoyl-CoA => TG(16:1(9Z)/20:5(5Z,8Z,11Z,14Z,17Z)/22:2(13Z,16Z)) + Coenzyme A
DG(16:1(9Z)/20:5(5Z,8Z,11Z,14Z,17Z)/0:0) + Adrenoyl-CoA => TG(16:1(9Z)/20:5(5Z,8Z,11Z,14Z,17Z)/22:4(7Z,10Z,13Z,16Z)) + Coenzyme A
DG(16:1(9Z)/20:5(5Z,8Z,11Z,14Z,17Z)/0:0) + Osbondoyl-CoA => TG(16:1(9Z)/20:5(5Z,8Z,11Z,14Z,17Z)/22:5(4Z,7Z,10Z,13Z,16Z)) + Coenzyme A
DG(16:1(9Z)/20:5(5Z,8Z,11Z,14Z,17Z)/0:0) + Clupanodonoyl-CoA => TG(16:1(9Z)/20:5(5Z,8Z,11Z,14Z,17Z)/22:5(7Z,10Z,13Z,16Z,19Z)) + Coenzyme A
DG(16:1(9Z)/20:5(5Z,8Z,11Z,14Z,17Z)/0:0) + Docosahexaenoyl-CoA => TG(16:1(9Z)/20:5(5Z,8Z,11Z,14Z,17Z)/22:6(4Z,7Z,10Z,13Z,16Z,19Z)) + Coenzyme A
DG(16:1(9Z)/20:5(5Z,8Z,11Z,14Z,17Z)/0:0) + Tetracosanoyl-CoA   => TG(16:1(9Z)/20:5(5Z,8Z,11Z,14Z,17Z)/24:0) + Coenzyme A
DG(16:1(9Z)/20:5(5Z,8Z,11Z,14Z,17Z)/0:0) + Nervonoyl-CoA => TG(16:1(9Z)/20:5(5Z,8Z,11Z,14Z,17Z)/24:1(15Z)) + Coenzyme A
DG(16:1(9Z)/22:0/0:0) + Docosanoyl-CoA => TG(16:1(9Z)/22:0/22:0) + Coenzyme A
DG(16:1(9Z)/22:0/0:0) + Erucoyl-CoA => TG(16:1(9Z)/22:0/22:1(13Z)) + Coenzyme A
DG(16:1(9Z)/22:0/0:0) + Docosadienoyl-CoA => TG(16:1(9Z)/22:0/22:2(13Z,16Z)) + Coenzyme A
DG(16:1(9Z)/22:0/0:0) + Adrenoyl-CoA => TG(16:1(9Z)/22:0/22:4(7Z,10Z,13Z,16Z)) + Coenzyme A
DG(16:1(9Z)/22:0/0:0) + Osbondoyl-CoA => TG(16:1(9Z)/22:0/22:5(4Z,7Z,10Z,13Z,16Z)) + Coenzyme A
DG(16:1(9Z)/22:0/0:0) + Clupanodonoyl-CoA => TG(16:1(9Z)/22:0/22:5(7Z,10Z,13Z,16Z,19Z)) + Coenzyme A
DG(16:1(9Z)/22:0/0:0) + Docosahexaenoyl-CoA => TG(16:1(9Z)/22:0/22:6(4Z,7Z,10Z,13Z,16Z,19Z)) + Coenzyme A
DG(16:1(9Z)/22:0/0:0) + Tetracosanoyl-CoA   => TG(16:1(9Z)/22:0/24:0) + Coenzyme A
DG(16:1(9Z)/22:0/0:0) + Nervonoyl-CoA => TG(16:1(9Z)/22:0/24:1(15Z)) + Coenzyme A
DG(16:1(9Z)/22:1(13Z)/0:0) + Erucoyl-CoA => TG(16:1(9Z)/22:1(13Z)/22:1(13Z)) + Coenzyme A
DG(16:1(9Z)/22:1(13Z)/0:0) + Docosadienoyl-CoA => TG(16:1(9Z)/22:1(13Z)/22:2(13Z,16Z)) + Coenzyme A
DG(16:1(9Z)/22:1(13Z)/0:0) + Adrenoyl-CoA => TG(16:1(9Z)/22:1(13Z)/22:4(7Z,10Z,13Z,16Z)) + Coenzyme A
DG(16:1(9Z)/22:1(13Z)/0:0) + Osbondoyl-CoA => TG(16:1(9Z)/22:1(13Z)/22:5(4Z,7Z,10Z,13Z,16Z)) + Coenzyme A
DG(16:1(9Z)/22:1(13Z)/0:0) + Clupanodonoyl-CoA => TG(16:1(9Z)/22:1(13Z)/22:5(7Z,10Z,13Z,16Z,19Z)) + Coenzyme A
DG(16:1(9Z)/22:1(13Z)/0:0) + Docosahexaenoyl-CoA => TG(16:1(9Z)/22:1(13Z)/22:6(4Z,7Z,10Z,13Z,16Z,19Z)) + Coenzyme A
DG(16:1(9Z)/22:1(13Z)/0:0) + Tetracosanoyl-CoA   => TG(16:1(9Z)/22:1(13Z)/24:0) + Coenzyme A
DG(16:1(9Z)/22:1(13Z)/0:0) + Nervonoyl-CoA => TG(16:1(9Z)/22:1(13Z)/24:1(15Z)) + Coenzyme A
DG(16:1(9Z)/22:2(13Z,16Z)/0:0) + Docosadienoyl-CoA => TG(16:1(9Z)/22:2(13Z,16Z)/22:2(13Z,16Z)) + Coenzyme A
DG(16:1(9Z)/22:2(13Z,16Z)/0:0) + Adrenoyl-CoA => TG(16:1(9Z)/22:2(13Z,16Z)/22:4(7Z,10Z,13Z,16Z)) + Coenzyme A
DG(16:1(9Z)/22:2(13Z,16Z)/0:0) + Osbondoyl-CoA => TG(16:1(9Z)/22:2(13Z,16Z)/22:5(4Z,7Z,10Z,13Z,16Z)) + Coenzyme A
DG(16:1(9Z)/22:2(13Z,16Z)/0:0) + Clupanodonoyl-CoA => TG(16:1(9Z)/22:2(13Z,16Z)/22:5(7Z,10Z,13Z,16Z,19Z)) + Coenzyme A
DG(16:1(9Z)/22:2(13Z,16Z)/0:0) + Docosahexaenoyl-CoA => TG(16:1(9Z)/22:2(13Z,16Z)/22:6(4Z,7Z,10Z,13Z,16Z,19Z)) + Coenzyme A
DG(16:1(9Z)/22:2(13Z,16Z)/0:0) + Tetracosanoyl-CoA   => TG(16:1(9Z)/22:2(13Z,16Z)/24:0) + Coenzyme A
DG(16:1(9Z)/22:2(13Z,16Z)/0:0) + Nervonoyl-CoA => TG(16:1(9Z)/22:2(13Z,16Z)/24:1(15Z)) + Coenzyme A
DG(16:1(9Z)/22:4(7Z,10Z,13Z,16Z)/0:0) + Adrenoyl-CoA => TG(16:1(9Z)/22:4(7Z,10Z,13Z,16Z)/22:4(7Z,10Z,13Z,16Z)) + Coenzyme A
DG(16:1(9Z)/22:4(7Z,10Z,13Z,16Z)/0:0) + Osbondoyl-CoA => TG(16:1(9Z)/22:4(7Z,10Z,13Z,16Z)/22:5(4Z,7Z,10Z,13Z,16Z)) + Coenzyme A
DG(16:1(9Z)/22:4(7Z,10Z,13Z,16Z)/0:0) + Clupanodonoyl-CoA => TG(16:1(9Z)/22:4(7Z,10Z,13Z,16Z)/22:5(7Z,10Z,13Z,16Z,19Z)) + Coenzyme A
DG(16:1(9Z)/22:4(7Z,10Z,13Z,16Z)/0:0) + Docosahexaenoyl-CoA => TG(16:1(9Z)/22:4(7Z,10Z,13Z,16Z)/22:6(4Z,7Z,10Z,13Z,16Z,19Z)) + Coenzyme A
DG(16:1(9Z)/22:4(7Z,10Z,13Z,16Z)/0:0) + Tetracosanoyl-CoA   => TG(16:1(9Z)/22:4(7Z,10Z,13Z,16Z)/24:0) + Coenzyme A
DG(16:1(9Z)/22:4(7Z,10Z,13Z,16Z)/0:0) + Nervonoyl-CoA => TG(16:1(9Z)/22:4(7Z,10Z,13Z,16Z)/24:1(15Z)) + Coenzyme A
DG(16:1(9Z)/22:5(4Z,7Z,10Z,13Z,16Z)/0:0) + Osbondoyl-CoA => TG(16:1(9Z)/22:5(4Z,7Z,10Z,13Z,16Z)/22:5(4Z,7Z,10Z,13Z,16Z)) + Coenzyme A
DG(16:1(9Z)/22:5(4Z,7Z,10Z,13Z,16Z)/0:0) + Clupanodonoyl-CoA => TG(16:1(9Z)/22:5(4Z,7Z,10Z,13Z,16Z)/22:5(7Z,10Z,13Z,16Z,19Z)) + Coenzyme A
DG(16:1(9Z)/22:5(4Z,7Z,10Z,13Z,16Z)/0:0) + Docosahexaenoyl-CoA => TG(16:1(9Z)/22:5(4Z,7Z,10Z,13Z,16Z)/22:6(4Z,7Z,10Z,13Z,16Z,19Z)) + Coenzyme A
DG(16:1(9Z)/22:5(4Z,7Z,10Z,13Z,16Z)/0:0) + Tetracosanoyl-CoA   => TG(16:1(9Z)/22:5(4Z,7Z,10Z,13Z,16Z)/24:0) + Coenzyme A
DG(16:1(9Z)/22:5(4Z,7Z,10Z,13Z,16Z)/0:0) + Nervonoyl-CoA => TG(16:1(9Z)/22:5(4Z,7Z,10Z,13Z,16Z)/24:1(15Z)) + Coenzyme A
DG(16:1(9Z)/22:5(7Z,10Z,13Z,16Z,19Z)/0:0) + Clupanodonoyl-CoA => TG(16:1(9Z)/22:5(7Z,10Z,13Z,16Z,19Z)/22:5(7Z,10Z,13Z,16Z,19Z)) + Coenzyme A
DG(16:1(9Z)/22:5(7Z,10Z,13Z,16Z,19Z)/0:0) + Docosahexaenoyl-CoA => TG(16:1(9Z)/22:5(7Z,10Z,13Z,16Z,19Z)/22:6(4Z,7Z,10Z,13Z,16Z,19Z)) + Coenzyme A
DG(16:1(9Z)/22:5(7Z,10Z,13Z,16Z,19Z)/0:0) + Tetracosanoyl-CoA   => TG(16:1(9Z)/22:5(7Z,10Z,13Z,16Z,19Z)/24:0) + Coenzyme A
DG(16:1(9Z)/22:5(7Z,10Z,13Z,16Z,19Z)/0:0) + Nervonoyl-CoA => TG(16:1(9Z)/22:5(7Z,10Z,13Z,16Z,19Z)/24:1(15Z)) + Coenzyme A
DG(16:1(9Z)/22:6(4Z,7Z,10Z,13Z,16Z,19Z)/0:0) + Docosahexaenoyl-CoA => TG(16:1(9Z)/22:6(4Z,7Z,10Z,13Z,16Z,19Z)/22:6(4Z,7Z,10Z,13Z,16Z,19Z)) + Coenzyme A
DG(16:1(9Z)/22:6(4Z,7Z,10Z,13Z,16Z,19Z)/0:0) + Tetracosanoyl-CoA   => TG(16:1(9Z)/22:6(4Z,7Z,10Z,13Z,16Z,19Z)/24:0) + Coenzyme A
DG(16:1(9Z)/22:6(4Z,7Z,10Z,13Z,16Z,19Z)/0:0) + Nervonoyl-CoA => TG(16:1(9Z)/22:6(4Z,7Z,10Z,13Z,16Z,19Z)/24:1(15Z)) + Coenzyme A
DG(16:1(9Z)/24:0/0:0) + Tetracosanoyl-CoA   => TG(16:1(9Z)/24:0/24:0) + Coenzyme A
DG(16:1(9Z)/24:0/0:0) + Nervonoyl-CoA => TG(16:1(9Z)/24:0/24:1(15Z)) + Coenzyme A
DG(16:1(9Z)/24:1(15Z)/0:0) + Nervonoyl-CoA => TG(16:1(9Z)/24:1(15Z)/24:1(15Z)) + Coenzyme A
DG(18:0/18:0/0:0) + Stearoyl-CoA => TG(18:0/18:0/18:0) + Coenzyme A
DG(18:0/18:0/0:0) + cis-Vaccenoyl-CoA => TG(18:0/18:0/18:1(11Z))[iso3] + Coenzyme A
DG(18:0/18:0/0:0) + Oleoyl-CoA => TG(18:0/18:0/18:1(9Z))[iso3] + Coenzyme A
DG(18:0/18:0/0:0) + Linoleoyl-CoA => TG(18:0/18:0/18:2(9Z,12Z))[iso3] + Coenzyme A
DG(18:0/18:0/0:0) + γ-Linolenoyl-CoA => TG(18:0/18:0/18:3(6Z,9Z,12Z)) + Coenzyme A
DG(18:0/18:0/0:0) + α-Linolenoyl-CoA => TG(18:0/18:0/18:3(9Z,12Z,15Z)) + Coenzyme A
DG(18:0/18:0/0:0) + Stearidonoyl-CoA => TG(18:0/18:0/18:4(6Z,9Z,12Z,15Z)) + Coenzyme A
DG(18:0/18:0/0:0) + Eicosanoyl-CoA => TG(18:0/18:0/20:0)[iso3] + Coenzyme A
DG(18:0/18:0/0:0) + Gondoyl-CoA => TG(18:0/18:0/20:1(11Z))[iso3] + Coenzyme A
DG(18:0/18:0/0:0) + Eicosadienoyl-CoA => TG(18:0/18:0/20:2(11Z,14Z)) + Coenzyme A
DG(18:0/18:0/0:0) + Meadoyl-CoA => TG(18:0/18:0/20:3(5Z,8Z,11Z)) + Coenzyme A
DG(18:0/18:0/0:0) + Dihomo-γ-Linolenoyl-CoA => TG(18:0/18:0/20:3(8Z,11Z,14Z)) + Coenzyme A
DG(18:0/18:0/0:0) + Arachidonyl-CoA => TG(18:0/18:0/20:4(5Z,8Z,11Z,14Z))[iso3] + Coenzyme A
DG(18:0/18:0/0:0) + Eicosatetraenoyl-CoA => TG(18:0/18:0/20:4(8Z,11Z,14Z,17Z)) + Coenzyme A
DG(18:0/18:0/0:0) + Eicosapentaenoyl-CoA => TG(18:0/18:0/20:5(5Z,8Z,11Z,14Z,17Z)) + Coenzyme A
DG(18:0/18:0/0:0) + Docosanoyl-CoA => TG(18:0/18:0/22:0) + Coenzyme A
DG(18:0/18:0/0:0) + Erucoyl-CoA => TG(18:0/18:0/22:1(13Z)) + Coenzyme A